One carbon pool by folate in an organism or community that the file does not name
Subsystem of . (ModelSEED/MicrobiomeNotebooks), a genome-scale metabolic model of an organism or community that the file does not name. It holds 10 reactions and 8 genes.
The model file names no subsystems; reactions are grouped by the subsystem or pathway that their identifiers have in BiGG, VMH, KEGG or MetaCyc, so a group may be only a fragment of its pathway.

1. 5-methyltetrahydrofolate:NADP+ oxidoreductase, EC 1.5.1.20
   NADP + 5-Methyltetrahydrofolate <=> NADPH + H+ + 5-10-Methylenetetrahydrofolate  (cytosol)
   Genes: BGDBBA_02430 or BGDBBA_05195

2. 5,10-methylenetetrahydrofolate:NADP+ oxidoreductase, EC 1.5.1.5
   NADP + 5-10-Methylenetetrahydrofolate <=> NADPH + 5-10-Methenyltetrahydrofolate  (cytosol)
   Genes: BGDBBA_08890

3. 5,10-Methenyltetrahydrofolate 5-hydrolase(decyclizing), EC 3.5.4.9
   H2O + 5-10-Methenyltetrahydrofolate <=> H+ + 10-Formyltetrahydrofolate  (cytosol)
   Genes: BGDBBA_08890

4. rxn03005, EC 2.1.2.2
   2 H+ + Tetrahydrofolate + N-Formyl-GAR <=> H2O + 5-10-Methenyltetrahydrofolate + GAR  (cytosol)
   Genes: BGDBBA_10330

5. S-Aminomethyldihydrolipoylprotein:(6S)-tetrahydrofolate aminomethyltransferase (ammonia-forming), EC 2.1.2.10
   H2O + 5-10-Methenyltetrahydrofolate <=> H+ + 5-Formyltetrahydrofolate  (cytosol)
   Genes: BGDBBA_11415

6. 5-Formyltetrahydrofolate cyclo-ligase (ADP-forming), EC 6.3.3.2
   ATP + 5-Formyltetrahydrofolate => ADP + Phosphate + 5-10-Methenyltetrahydrofolate  (cytosol)
   Genes: BGDBBA_09185

7. 5-methyltetrahydrofolate:NAD+ oxidoreductase, EC 1.5.1.20
   NAD + 5-Methyltetrahydrofolate <=> NADH + H+ + 5-10-Methylenetetrahydrofolate  (cytosol)
   Genes: BGDBBA_02430 or BGDBBA_05195

8. Formate:tetrahydrofolate ligase (ADP-forming), EC 6.3.4.3
   ATP + Formate + Tetrahydrofolate => ADP + Phosphate + 10-Formyltetrahydrofolate  (cytosol)
   Genes: BGDBBA_08885

9. 5,6,7,8-Tetrahydrofolate:NADP+ oxidoreductase, EC 1.5.1.3
   NADP + Tetrahydrofolate <=> NADPH + H+ + Dihydrofolate  (cytosol)
   Genes: BGDBBA_02280

10. Dihydrofolate:NADP+ oxidoreductase, EC 1.5.1.3
   NADP + Dihydrofolate <=> NADPH + H+ + Folate  (cytosol)
   Genes: BGDBBA_02280

Genes: BGDBBA_02430, BGDBBA_05195, BGDBBA_08890, BGDBBA_09185, BGDBBA_08885, BGDBBA_10330, BGDBBA_11415, BGDBBA_02280